Pantothenate and CoA biosynthesis in Fenollaria timonensis
Subsystem of 1723384.0 (lanl/friendlyNets), a genome-scale metabolic model of Fenollaria timonensis. It holds 8 reactions and 3 genes.
The model file names no subsystems; reactions are grouped by the subsystem or pathway that their identifiers have in BiGG, VMH, KEGG or MetaCyc, so a group may be only a fragment of its pathway.

1. ATP:pantothenate 4'-phosphotransferase, EC 2.7.1.33
   PAN + ATP -> ADP + H+ + 4-phosphopantothenate  (cytosol)
   Genes: WP_058260636.1

2. (R)-4'-Phosphopantothenate:L-cysteine ligase, EC 6.3.2.5
   CTP + 4-phosphopantothenate + L-Cysteine -> (R)-4'-Phosphopantothenoyl-L-cysteine + PPi + CMP + 2 H+  (cytosol)
   Genes: WP_058260562.1

3. N-[(R)-4'-Phosphopantothenoyl]-L-cysteine carboxy-lyase, EC 4.1.1.36
   H+ + (R)-4'-Phosphopantothenoyl-L-cysteine -> CO2 + Phosphopantetheine  (cytosol)
   Genes: WP_058260562.1

4. ATP:pantetheine-4'-phosphate adenylyltransferase, EC 2.7.7.3
   Phosphopantetheine + ATP -> PPi + Dephospho-CoA  (cytosol)
   Genes: WP_058260548.1

5. (R)-4'-Phosphopantothenate:L-cysteine ligase, EC 6.3.2.5, 6.3.2.51
   ATP + L-Cysteine + 4-phosphopantothenate -> PPi + AMP + 2 H+ + (R)-4'-Phosphopantothenoyl-L-cysteine  (cytosol)
   Genes: WP_058260562.1

6. ATP:pantothenate 4'-phosphotransferase, EC 2.7.1.33
   N-Pantothenoylcysteine + ATP -> ADP + H+ + (R)-4'-Phosphopantothenoyl-L-cysteine  (cytosol)
   Genes: WP_058260636.1

7. ATP:pantothenate 4'-phosphotransferase, EC 2.7.1.33, 2.7.1.34
   Pantetheine + ATP -> ADP + H+ + Phosphopantetheine  (cytosol)
   Genes: WP_058260636.1

8. CoA:apo-[acyl-carrier-protein] pantetheinephosphotransferase, EC 2.7.8.-, 2.7.8.7
   CoA + apo-ACP -> Adenosine 3-5-bisphosphate + ACP  (cytosol)